Vitamin B6 metabolism in Synechococcus elongatus PCC 6301
Subsystem of KBase model GCF_000010065.1, a genome-scale metabolic model of Synechococcus elongatus PCC 6301. It holds 7 reactions and 7 genes.
The model file names no subsystems; reactions are grouped by the subsystem or pathway that their identifiers have in BiGG, VMH, KEGG or MetaCyc, so a group may be only a fragment of its pathway.

reaction | equation | compartment | EC | gene rule | PMID
pyridoxine 5'-phosphate synthase | 1-deoxy-D-xylulose5-phosphate + 3-Amino-2-oxopropyl phosphate => 2 H2O + Phosphate + H+ + Pyridoxine phosphate | cytosol | 2.6.99.2 | SYC_RS01845 | -
Pyridoxine 5-phosphate:oxygen oxidoreductase (deaminating) | O2 + Pyridoxine phosphate => Pyridoxal phosphate + H2O2 | cytosol | 1.4.3.5 | SYC_RS07605 | -
D-erythrose 4-phosphate:NAD+ oxidoreductase | H2O + NAD + D-Erythrose4-phosphate => NADH + 2 H+ + 4-Phosphoerythronate | cytosol | 1.2.1.72 | SYC_RS11420 and SYC_RS06705 | -
Pyridoxamine-5'-phosphate:oxygen oxidoreductase (deaminating) | H2O + O2 + Pyridoxamine phosphate => NH3 + Pyridoxal phosphate + H2O2 | cytosol | 1.4.3.5 | SYC_RS07605 | -
NAD-dependent threonine 4-phosphate dehydrogenase | NAD + 4-(Phosphonooxy)-threonine <=> NADH + H+ + 2-Amino-3-oxo-4-phosphonooxybutyrate | cytosol | 1.1.1.262 | SYC_RS03800 | -
O-Phospho-4-hydroxy-L-threonine phospho-lyase (adding water) | H2O + 4-(Phosphonooxy)-threonine => Phosphate + 4-Hydroxy-L-threonine | cytosol | 4.2.3.1 | SYC_RS12205 and SYC_RS07950 | -
Pyridoxal 5-phosphate synthase | L-Glutamine + Glyceraldehyde3-phosphate + D-Ribulose5-phosphate => 3 H2O + Phosphate + Pyridoxal phosphate + L-Glutamate + H+ | cytosol | - | - | -